One subsystem of Lactobacillus rhamnosus strain 390_LRHA (Tjmoutinho/Lactobacillus), a genome-scale metabolic model of Lacticaseibacillus rhamnosus: 3 reactions and 5 genes.
The model file names no subsystems; reactions are grouped by the subsystem or pathway that their identifiers have in BiGG, VMH, KEGG or MetaCyc, so a group may be only a fragment of its pathway.

1. glycerol:NAD+ 2-oxidoreductase, EC 1.1.1.6
   NAD + Glycerol <-> NADH + H+ + Glycerone  (cytosol)
   Genes: 47715__SBML_DOTjSBML_DOT__peg_._1616 or 47715__SBML_DOTjSBML_DOT__peg_._1616

2. ATP:glycerol 3-phosphotransferase, EC 2.7.1.30
   ATP + Glycerol <-> ADP + H+ + Glycerol-3-phosphate  (cytosol)
   Genes: 47715__SBML_DOTjSBML_DOT__peg_._1082 or 47715__SBML_DOTjSBML_DOT__peg_._1248

3. Glycerol:NAD+ oxidoreductase, EC 1.1.1.-, 1.1.1.1, 1.1.1.21
   NAD + Glycerol <-> NADH + H+ + D-Glyceraldehyde  (cytosol)
   Genes: 47715__SBML_DOTjSBML_DOT__peg_._1226 or 47715__SBML_DOTjSBML_DOT__peg_._3021

Genes: 47715__SBML_DOTjSBML_DOT__peg_._1616, 47715__SBML_DOTjSBML_DOT__peg_._1082, 47715__SBML_DOTjSBML_DOT__peg_._1248, 47715__SBML_DOTjSBML_DOT__peg_._1226, 47715__SBML_DOTjSBML_DOT__peg_._3021

Subsystem: Glycerolipid metabolism